One subsystem of UTI89 (PaulineGHG/aucomana), a genome-scale metabolic model of an organism or community that the file does not name: 4 reactions and 5 genes.

- a [biotin carboxyl-carrier protein]-L-lysine + biotin + ATP → diphosphate + AMP + a [biotin carboxyl-carrier protein]-N6-biotinyl-L-lysine + H+ in the cytosol. bifunctional biotin--[acetyl-CoA-carboxylase] synthetase/biotin operon repressor, encoded by UTI89_C3803.
- 2 a [biotin carboxyl-carrier protein]-N6-biotinyl-L-lysine → a [biotin carboxyl-carrier-protein dimer]-N6-biotinyl-L-lysine in the cytosol. RXN-7101, no gene assigned.
- a [biotin carboxyl-carrier-protein dimer]-N6-biotinyl-L-lysine + hydrogencarbonate + ATP → phosphate + a [carboxyl-carrier protein dimer]-N6-carboxybiotinyl-L-lysine + ADP + H+ in the cytosol. acetyl CoA carboxylase, biotin carboxylase subunit, encoded by UTI89_C3689.
- acetyl-CoA + a [carboxyl-carrier protein dimer]-N6-carboxybiotinyl-L-lysine → malonyl-CoA + a [biotin carboxyl-carrier-protein dimer]-N6-biotinyl-L-lysine in the cytosol. acetyl-CoA carboxylase, carboxytransferase component, alpha subunit, encoded by (UTI89_C0200) or (UTI89_C2604) or (UTI89_C2601) or (UTI89_C3689).

Genes: UTI89_C3689, UTI89_C3803, UTI89_C0200, UTI89_C2604, UTI89_C2601

Subsystem: biotin-carboxyl carrier protein assembly